Path2Models BMID000000142551: Lipopolysaccharide biosynthesis
Organism: Escherichia coli O104:H4 (strain 2009EL-2050)
21 reactions and 17 genes.
The model assigns no subsystems; reactions are grouped by the KEGG pathway of their KEGG reaction, so a group may be only a fragment of its pathway. Arrows are two-way because the pipeline did not curate directions.

reaction | equation | compartment | EC | gene rule | PMID
UDPglucose:lipopolysaccharide glucosyltransferase | UDP + D-glucosyllipopolysaccharide ⇌ 1-acyl-sn-glycero-3-phosphoserine + UDP-D-glucose(2-) | intracellular | 2.4.1.-, 2.4.1.58 | O3M_00735 | -
D-glycero-beta-D-manno-heptose-7-phosphate aldose-ketose-isomerase | sedoheptulose 7-phosphate(2-) ⇌ D-glycero-beta-D-manno-heptose 7-phosphate | intracellular | 5.3.1.28 | O3M_20250 | -
ATP:D-glycero-beta-D-manno-heptose 7-phosphate 1-phosphotransferase | H(+) + D-glycero-beta-D-manno-heptose 1,7-bisphosphate + ADP ⇌ D-glycero-beta-D-manno-heptose 7-phosphate + ATP | intracellular | 2.7.1.167 | O3M_03730 | -
D-glycero-beta-D-manno-heptose 1,7-bisphosphate 7-phosphohydrolase | D-glycero-beta-D-manno-heptose 1,7-bisphosphate + H2O ⇌ D-glycero-beta-D-manno-heptose 1-phosphate + phosphate | intracellular | 3.1.3.82 | O3M_20455 | -
ATP:D-glycero-beta-D-manno-heptose 1-phosphate adenylyltransferase | H(+) + D-glycero-beta-D-manno-heptose 1-phosphate + ATP ⇌ diphosphate(3-) + ADP-D-glycero-D-manno-heptose(2-) | intracellular | 2.7.7.70 | O3M_03730 | -
ADP-D-glycero-D-manno-heptose 6-epimerase | ADP-D-glycero-D-manno-heptose(2-) ⇌ ADP-L-glycero-beta-D-manno-heptose | intracellular | 5.1.3.20 | O3M_00760 | -
CTP:3-deoxy-D-manno-octulosonate cytidylyltransferase | H(+) + diphosphate(3-) + CMP-3-deoxy-D-manno-octulosonate ⇌ CTP(3-) + 3-deoxy-D-manno-octulosonate | intracellular | 2.7.7.38 | O3M_16735 | -
3-Deoxy-D-manno-octulosonate-8-phosphate 8-phosphohydrolase | phosphate + 3-deoxy-D-manno-octulosonate ⇌ 8-phosphonato-3-deoxy-D-manno-oct-2-ulosonate(3-) + H2O | intracellular | 3.1.3.45 | O3M_02995 | -
phosphoenolpyruvate:D-arabinose-5-phosphate C-(1-carboxyvinyl)transferase (phosphate-hydrolysing, 2-carboxy-2-oxoethyl-forming) | D-arabinose 5-phosphate + H2O + phosphoenolpyruvate ⇌ 8-phosphonato-3-deoxy-D-manno-oct-2-ulosonate(3-) + phosphate | intracellular | 2.5.1.55, 4.1.2.16 | O3M_14555 | -
R05075 | holo-[acyl-carrier protein] + Kdo2-lipid A(6-) ⇌ (KDO)2-(lauroyl)-lipid IVA + myristoyl-[acyl-carrier protein] | intracellular | 2.3.1.- | O3M_10630 | -
R05146 | (KDO)2-(lauroyl)-lipid IVA + holo-[acyl-carrier protein] ⇌ a dodecanoyl-[acp] + (KDO)2-lipid IVA | intracellular | 2.3.1.- | O3M_15265 | -
CMP-3-deoxy-D-manno-oct-2-ulosonate:(KDO)-lipid IVA 3-deoxy-D-manno-oct-2-ulosonate transferase | H(+) + CMP + (KDO)2-lipid IVA ⇌ (KDO)-lipid IVA + CMP-3-deoxy-D-manno-octulosonate | intracellular | 2.4.99.13 | O3M_00705 | -
CMP-3-deoxy-D-manno-oct-2-ulosonate:lipid IVA 3-deoxy-D-manno-oct-2-ulosonate transferase | H(+) + (KDO)-lipid IVA + CMP ⇌ lipid IVA(4-) + CMP-3-deoxy-D-manno-octulosonate | intracellular | 2.4.99.12 | O3M_00705 | -
ATP:2,3,2',3'-tetrakis(3-hydroxytetradecanoyl)-D-glucosaminyl-beta-D-1,6-glucosaminyl-alpha-phosphate 4-O'-phosphotransferase | H(+) + lipid IVA(4-) + ADP ⇌ lipid A disaccharide + ATP | intracellular | 2.7.1.130 | O3M_16750 | -
UDP-2,3-bis(3-hydroxytetradecanoyl)glucosamine:2,3-bis-(3-hydroxytetradecanoyl)-alpha-D-glucosaminyl-1-phosphate 2,3-bis(3-hydroxytetradecanoyl)-glucosaminyltransferase | H(+) + lipid A disaccharide + UDP ⇌ UDP-2,3-bis(3-hydroxytetradecanoyl)-D-glucosamine(2-) + lipid X(2-) | intracellular | 2.4.1.182 | O3M_20560 | -
UDP-2,3-bis[(3R)-3-hydroxymyristoyl]-alpha-D-glucosamine 2,3-bis[(3R)-3-hydroxymyristoyl]-beta-D-glucosaminyl 1-phosphate phosphohydrolase | 2 H(+) + lipid X(2-) + UMP(2-) ⇌ UDP-2,3-bis(3-hydroxytetradecanoyl)-D-glucosamine(2-) + H2O | intracellular | 3.6.1.54 | O3M_18855 | -
(3R)-3-hydroxymyristoyl-[acyl-carrier protein]:UDP-3-O-[(3R)-3-hydroxymyristoyl]-alpha-D-glucosamine N-acetyltransferase | UDP-2,3-bis(3-hydroxytetradecanoyl)-D-glucosamine(2-) + holo-[acyl-carrier protein] ⇌ (3R)-3-Hydroxytetradecanoyl-[acyl-carrier protein] + UDP-3-O-[(3R)-3-hydroxytetradecanoyl]-D-glucosamine(1-) | intracellular | 2.3.1.191 | O3M_20575 | -
(R)-3-Hydroxytetradecanoly-[acyl-carrier-protein]:UDP-N-acetyl-glucosamine 3-O-(3-hydroxytetradecanoyl)transferase | UDP-3-O-[(3R)-3-hydroxytetradecanoyl]-N-acetyl-alpha-D-glucosamine + holo-[acyl-carrier protein] ⇌ (3R)-3-Hydroxytetradecanoyl-[acyl-carrier protein] + UDP-N-acetyl-alpha-D-glucosamine(2-) | intracellular | 2.3.1.129 | O3M_20565 | -
UDP-3-O-[(3R)-3-hydroxymyristoyl]-N-acetylglucosamine amidohydrolase | H2O + UDP-3-O-[(3R)-3-hydroxytetradecanoyl]-N-acetyl-alpha-D-glucosamine ⇌ UDP-3-O-[(3R)-3-hydroxytetradecanoyl]-D-glucosamine(1-) + acetate | intracellular | 3.5.1.108 | O3M_20975 | -
D-glycero-alpha-D-manno-heptose 1,7-bisphosphate 7-phosphohydrolase | H2O + D-glycero-alpha-D-manno-heptose 1,7-bisphosphate ⇌ D-glycero-alpha-D-manno-heptose 1-phosphate + phosphate | intracellular | 3.1.3.83 | O3M_20455 | -
D-glycero-alpha-D-manno-heptose 7-phosphate aldose-ketose-isomerase | sedoheptulose 7-phosphate(2-) ⇌ D-glycero-alpha-D-manno-heptose 7-phosphate | intracellular | 5.3.1.28 | O3M_20250 | -